# Cardiolipin Biosynthesis CL(i-14:0/17:0/i-17:0/a-21:0) (PW323245)

Organism: Mus musculus
Category: Metabolic
Propagated by homology from PW239271

## Summary
Cardiolipin (CL) is an important component of the inner mitochondrial membrane where it constitutes about 20% of the total lipid composition. It is essential for the optimal function of numerous enzymes that are involved in mitochondrial energy metabolism (Wikipedia). Cardiolipin biosynthesis occurs mainly in the mitochondria, but there also exists an alternative synthesis route for CDP-diacylglycerol that takes place in the endoplasmic reticulum. This second route may supplement this pathway. All membrane-localized enzymes are coloured dark green in the image. First, dihydroxyacetone phosphate (or glycerone phosphate) from glycolysis is used by the cytosolic enzyme glycerol-3-phosphate dehydrogenase [NAD(+)] to synthesize sn-glycerol 3-phosphate. Second, the mitochondrial outer membrane enzyme glycerol-3-phosphate acyltransferase esterifies an acyl-group to the sn-1 position of sn-glycerol 3-phosphate to form 1-acyl-sn-glycerol 3-phosphate (lysophosphatidic acid or LPA). Third, the enzyme 1-acyl-sn-glycerol-3-phosphate acyltransferase converts LPA into phosphatidic acid (PA or 1,2-diacyl-sn-glycerol 3-phosphate) by esterifying an acyl-group to the sn-2 position of the glycerol backbone. PA is then transferred to the inner mitochondrial membrane to continue cardiolipin synthesis. Fourth, magnesium-dependent phosphatidate cytidylyltransferase catalyzes the conversion of PA into CDP-diacylglycerol. Fifth, CDP-diacylglycerol--glycerol-3-phosphate 3-phosphatidyltransferase synthesizes phosphatidylglycerophosphate (PGP). Sixth, phosphatidylglycerophosphatase and protein-tyrosine phosphatase dephosphorylates PGP to form phosphatidylglycerol (PG). Last, cardiolipin synthase catalyzes the synthesis of cardiolipin by transferring a phosphatidyl group from a second CDP-diacylglycerol to PG. It requires a divalent metal cation cofactor.

## Reactions among these elements
1. Dihydroxyacetone phosphate + NADH => Glycerol 3-phosphate + NAD; catalyst: Glycerol-3-phosphate dehydrogenase [NAD(+)], cytoplasmic (Gpd1)
2. Isotetradecanoyl-CoA + Glycerol 3-phosphate => Coenzyme A + LysoPA(i-14:0/0:0); catalyst: Glycerol-3-phosphate acyltransferase

## Proteins
Glycerol-3-phosphate dehydrogenase [NAD(+)], cytoplasmic (Gpd1, P13707); Glycerol-3-phosphate dehydrogenase [NAD(+)], cytoplasmic (Gpd1, Q5DTS5); 1-Acyl-sn-glycerol-3-phosphate acyltransferase epsilon (Agpat5, Q9D1E8); 1-acyl-sn-glycerol-3-phosphate acyltransferase epsilon (Agpat5, Q8CGN6); Phosphatidate cytidylyltransferase 2 (Cds2, Q99L43); Phosphatidate cytidylyltransferase 2 (Cds2, Q6NSU1); CDP-diacylglycerol--glycerol-3-phosphate 3-phosphatidyltransferase, mitochondrial (Pgs1, Q8BHF7); CDP-diacylglycerol--glycerol-3-phosphate 3-phosphatidyltransferase, mitochondrial (Pgs1, Q8R4R7); Phosphatidylglycerophosphatase and protein-tyrosine phosphatase 1 (Ptpmt1, Q66GT5); Phosphatidylglycerophosphatase and protein-tyrosine phosphatase 1 (Ptpmt1, Q9D622); Glycerol-3-phosphate acyltransferase; Cardiolipin synthase

## Genes in the diagram
Gpam, Crls1

## Metabolites
CDP-DG(i-17:0/a-21:0); Coenzyme A; Cytidine monophosphate; Cytidine triphosphate; Dihydroxyacetone phosphate; Glycerol 3-phosphate; Heptadecanoyl-CoA; Hydrogen Ion; Isotetradecanoyl-CoA; LysoPA(i-14:0/0:0); NAD; NADH; PG(16:0/16:0); Phosphate; Pyrophosphate; Water